Pathway: Carbon metabolism - Corynebacterium suedekumii
KEGG pathway csue01200
Organism: Corynebacterium suedekumii (Prokaryotes > Bacteria > Actinomycetota > Corynebacterium)
Derived from the reference map by orthology, which does not show that the pathway is active here.
Only part of this genome's gene assignments is listed here.
Class: Pathway map

Glycolysis (Embden-Meyerhof pathway), glucose => pyruvate (module M00001, complete in this genome):
1. alpha-D-Glucose => alpha-D-Glucose 6-phosphate. ATP + alpha-D-Glucose <=> ADP + alpha-D-Glucose 6-phosphate (R01786, EC 2.7.1.2). Catalysed by glucokinase: QP029_01920, QP029_13200.
2. alpha-D-Glucose 6-phosphate <=> D-Fructose 6-phosphate (R13199, EC 5.3.1.9). Catalysed by glucose-6-phosphate isomerase: pgi (QP029_07660).
3. D-Fructose 6-phosphate => D-Fructose 1,6-bisphosphate. ATP + D-Fructose 6-phosphate <=> ADP + D-Fructose 1,6-bisphosphate (R00756, EC 2.7.1.11). Catalysed by ATP-dependent phosphofructokinase / diphosphate-dependent phosphofructokinase: QP029_09950.
4. D-Fructose 1,6-bisphosphate <=> Glycerone phosphate + D-Glyceraldehyde 3-phosphate (R01068, EC 4.1.2.13). Catalysed by fructose-bisphosphate aldolase, class II: fbaA (QP029_02610).
5. Glycerone phosphate <=> D-Glyceraldehyde 3-phosphate. D-Glyceraldehyde 3-phosphate <=> Glycerone phosphate (R01015, EC 5.3.1.1). Catalysed by triosephosphate isomerase (TIM): tpiA (QP029_11330).
6. D-Glyceraldehyde 3-phosphate <=> 3-Phospho-D-glyceroyl phosphate. Reaction R01061 or R01063.
7. 3-Phospho-D-glyceroyl phosphate <=> 3-Phospho-D-glycerate. ATP + 3-Phospho-D-glycerate <=> ADP + 3-Phospho-D-glyceroyl phosphate (R01512, EC 2.7.2.3). Catalysed by phosphoglycerate kinase: pgk (QP029_11335).
8. 3-Phospho-D-glycerate <=> 2-Phospho-D-glycerate. 2-Phospho-D-glycerate <=> 3-Phospho-D-glycerate (R01518, EC 5.4.2.11). Catalysed by 2,3-bisphosphoglycerate-dependent phosphoglycerate mutase: QP029_05420.
9. 2-Phospho-D-glycerate <=> Phosphoenolpyruvate. 2-Phospho-D-glycerate <=> Phosphoenolpyruvate + H2O (R00658, EC 4.2.1.11). Catalysed by enolase 1/2/3: eno (QP029_08420).
10. Phosphoenolpyruvate => Pyruvate. ATP + Pyruvate <=> ADP + Phosphoenolpyruvate (R00200, EC 2.7.1.40). Catalysed by pyruvate kinase: pyk (QP029_12805).

Pentose phosphate pathway, non-oxidative phase, fructose-6P => ribose-5P (module M00007, complete in this genome):
1. D-Fructose 6-phosphate + D-Glyceraldehyde 3-phosphate <=> D-Erythrose 4-phosphate + D-Xylulose 5-phosphate (R01067, EC 2.2.1.1). Catalysed by transketolase: tkt (QP029_11290).
2. D-Erythrose 4-phosphate + D-Fructose 6-phosphate <=> Sedoheptulose 7-phosphate + D-Glyceraldehyde 3-phosphate. Sedoheptulose 7-phosphate + D-Glyceraldehyde 3-phosphate <=> D-Erythrose 4-phosphate + D-Fructose 6-phosphate (R08575, EC 2.2.1.2). Catalysed by transaldolase: tal (QP029_11295).
3. Sedoheptulose 7-phosphate + D-Glyceraldehyde 3-phosphate <=> D-Ribose 5-phosphate + D-Xylulose 5-phosphate (R01641, EC 2.2.1.1). Catalysed by transketolase: tkt.
4. D-Xylulose 5-phosphate <=> D-Ribulose 5-phosphate. D-Ribulose 5-phosphate <=> D-Xylulose 5-phosphate (R01529, EC 5.1.3.1). Catalysed by ribulose-phosphate 3-epimerase: rpe (QP029_11390).
5. D-Ribulose 5-phosphate <=> D-Ribose 5-phosphate. Reaction R01056.

Glycine cleavage system (module M00621, complete in this genome):
1. Glycine + Lipoylprotein <=> [Protein]-S8-aminomethyldihydrolipoyllysine + CO2 (R03425, EC 1.4.4.2). Catalysed by glycine cleavage system P protein (glycine dehydrogenase): gcvP (QP029_13295).
2. [Protein]-S8-aminomethyldihydrolipoyllysine + Tetrahydrofolate <=> Dihydrolipoylprotein + 5,10-Methylenetetrahydrofolate + Ammonia (R04125, EC 2.1.2.10). Catalysed by glycine cleavage system T protein (aminomethyltransferase): gcvT (QP029_13300).
3. Dihydrolipoylprotein => Lipoylprotein. Dihydrolipoylprotein + NAD+ <=> Lipoylprotein + NADH + H+ (R03815, EC 1.8.1.4). Catalysed by dihydrolipoyl dehydrogenase: lpdA (QP029_05320).
4. From the substrate of step 2: Glycine + Tetrahydrofolate => Ammonia + 5,10-Methylenetetrahydrofolate. Glycine + Tetrahydrofolate + NAD+ <=> 5,10-Methylenetetrahydrofolate + Ammonia + CO2 + NADH + H+ (R01221, EC 1.4.1.27). Catalysed by glycine cleavage system P protein (glycine dehydrogenase): gcvP; dihydrolipoyl dehydrogenase: lpdA; glycine cleavage system T protein (aminomethyltransferase): gcvT; glycine cleavage system H protein: gcvH (QP029_13305).

Serine biosynthesis, glycerate-3P => serine (module M00020, complete in this genome):
1. 3-Phospho-D-glycerate => 3-Phosphonooxypyruvate. 3-Phospho-D-glycerate + NAD+ <=> 3-Phosphonooxypyruvate + NADH + H+ (R01513, EC 1.1.1.95). Catalysed by D-3-phosphoglycerate dehydrogenase / 2-oxoglutarate reductase: serA (QP029_10100).
2. 3-Phosphonooxypyruvate => O-Phospho-L-serine. O-Phospho-L-serine + 2-Oxoglutarate <=> 3-Phosphonooxypyruvate + L-Glutamate (R04173, EC 2.6.1.52). Catalysed by phosphoserine aminotransferase: serC (QP029_07530).
3. O-Phospho-L-serine => L-Serine. O-Phospho-L-serine + H2O <=> L-Serine + Orthophosphate (R00582, EC 3.1.3.3). Catalysed by phosphoserine phosphatase: serB (QP029_01165).

Glyoxylate cycle (module M00012, complete in this genome):
1. Acetyl-CoA + Oxaloacetate <=> Citrate. Citrate + CoA <=> Acetyl-CoA + H2O + Oxaloacetate (R00351, EC 2.3.3.5). Catalysed by 2-methylcitrate synthase: QP029_06650.
2. Citrate => cis-Aconitate. Citrate <=> cis-Aconitate + H2O (R01325, EC 4.2.1.3). Catalysed by aconitate hydratase A / 2-methylisocitrate dehydratase: acnA (QP029_11145).
3. cis-Aconitate => Isocitrate. Isocitrate <=> cis-Aconitate + H2O (R01900, EC 4.2.1.3). Catalysed by aconitate hydratase A / 2-methylisocitrate dehydratase: acnA.
4. Isocitrate => Glyoxylate. Isocitrate <=> Succinate + Glyoxylate (R00479, EC 4.1.3.1). Catalysed by isocitrate/methylisocitrate lyase: aceA (QP029_08150).
5. Acetyl-CoA + Glyoxylate <=> (S)-Malate. (S)-Malate + CoA <=> Acetyl-CoA + H2O + Glyoxylate (R00472, EC 2.3.3.9). Catalysed by malate synthase: glcB (QP029_08145).
6. (S)-Malate <=> Oxaloacetate. Reaction R00342.

Cysteine biosynthesis, serine => cysteine (module M00021, complete in this genome):
1. L-Serine => O-Acetyl-L-serine. L-Serine + Acetyl-CoA <=> O-Acetyl-L-serine + CoA (R00586, EC 2.3.1.30). Catalysed by serine O-acetyltransferase: cysE (QP029_01310).
2. O-Acetyl-L-serine + Hydrogen sulfide => L-Cysteine. O-Acetyl-L-serine + Hydrogen sulfide <=> L-Cysteine + Acetate (R00897, EC 2.5.1.47). Catalysed by cysteine synthase: cysK (QP029_01305).

Reductive pentose phosphate cycle (Calvin cycle) (module M00165, partly present):
1. CO2 + D-Ribulose 1,5-bisphosphate => 3-Phospho-D-glycerate. Reaction R00024.
2. 3-Phospho-D-glycerate <=> 3-Phospho-D-glyceroyl phosphate. Reaction R01512 (pgk), as in step 7 of module M00001.
3. 3-Phospho-D-glyceroyl phosphate <=> D-Glyceraldehyde 3-phosphate. Reaction R01061 or R01063.
4. D-Glyceraldehyde 3-phosphate <=> Glycerone phosphate. Reaction R01015 (tpiA), as in step 5 of module M00001.
5. D-Glyceraldehyde 3-phosphate + Glycerone phosphate <=> D-Fructose 1,6-bisphosphate. Reaction R01068 (fbaA), as in step 4 of module M00001.
6. D-Fructose 1,6-bisphosphate => D-Fructose 6-phosphate. D-Fructose 1,6-bisphosphate + H2O <=> D-Fructose 6-phosphate + Orthophosphate (R00762, EC 3.1.3.11). Catalysed by fructose-1,6-bisphosphatase II: glpX (QP029_08600).
7. D-Fructose 6-phosphate + D-Glyceraldehyde 3-phosphate <=> D-Erythrose 4-phosphate + D-Xylulose 5-phosphate. Reaction R01067 (tkt), as in step 1 of module M00007.
8. D-Erythrose 4-phosphate + Glycerone phosphate => Sedoheptulose 1,7-bisphosphate. Sedoheptulose 1,7-bisphosphate <=> Glycerone phosphate + D-Erythrose 4-phosphate (R01829, EC 4.1.2.13). Catalysed by fructose-bisphosphate aldolase, class II: fbaA.
9. From the product of step 7: D-Erythrose 4-phosphate + D-Fructose 6-phosphate <=> Sedoheptulose 7-phosphate + D-Glyceraldehyde 3-phosphate. Reaction R08575 (tal), as in step 2 of module M00007.
10. From the product of step 8: Sedoheptulose 1,7-bisphosphate => Sedoheptulose 7-phosphate. Reaction R01845.
11. Sedoheptulose 7-phosphate + D-Glyceraldehyde 3-phosphate <=> D-Ribose 5-phosphate + D-Xylulose 5-phosphate. Reaction R01641 (tkt), as in step 3 of module M00007.
12. D-Ribose 5-phosphate <=> D-Ribulose 5-phosphate. Reaction R01056.
13. From the product of step 11: D-Xylulose 5-phosphate <=> D-Ribulose 5-phosphate. Reaction R01529 (rpe), as in step 4 of module M00007.
14. D-Ribulose 5-phosphate => D-Ribulose 1,5-bisphosphate. Reaction R01523.

Pentose phosphate pathway (Pentose phosphate cycle) (module M00004, partly present):
1. beta-D-Glucose 6-phosphate => D-Glucono-1,5-lactone 6-phosphate. Reaction R02736 or R10907.
2. D-Glucono-1,5-lactone 6-phosphate => 6-Phospho-D-gluconate. D-Glucono-1,5-lactone 6-phosphate + H2O <=> 6-Phospho-D-gluconate (R02035, EC 3.1.1.31). Catalysed by 6-phosphogluconolactonase: pgl (QP029_11310).
3. 6-Phospho-D-gluconate => D-Ribulose 5-phosphate. 6-Phospho-D-gluconate + NADP+ <=> D-Ribulose 5-phosphate + CO2 + NADPH + H+ (R01528, EC 1.1.1.44). Catalysed by 6-phosphogluconate dehydrogenase: gndA (QP029_10800). Alternatively: 6-Phospho-D-gluconate + NAD+ <=> D-Ribulose 5-phosphate + CO2 + NADH + H+ (R10221, EC 1.1.1.343). Catalysed by 6-phosphogluconate dehydrogenase: gndA.
4. D-Ribulose 5-phosphate <=> D-Xylulose 5-phosphate. Reaction R01529 (rpe), as in step 4 of module M00007.
5. From the product of step 3: D-Ribulose 5-phosphate <=> D-Ribose 5-phosphate. Reaction R01056.
6. D-Ribose 5-phosphate + D-Xylulose 5-phosphate <=> Sedoheptulose 7-phosphate + D-Glyceraldehyde 3-phosphate. Reaction R01641 (tkt), as in step 3 of module M00007.
7. Sedoheptulose 7-phosphate + D-Glyceraldehyde 3-phosphate <=> D-Erythrose 4-phosphate + D-Fructose 6-phosphate. Reaction R08575 (tal), as in step 2 of module M00007.
8. D-Erythrose 4-phosphate + D-Xylulose 5-phosphate <=> D-Fructose 6-phosphate + D-Glyceraldehyde 3-phosphate. Reaction R01067 (tkt), as in step 1 of module M00007.
9. D-Fructose 6-phosphate <=> alpha-D-Glucose 6-phosphate. Reaction R13199 (pgi), as in step 2 of module M00001.
10. alpha-D-Glucose 6-phosphate <=> beta-D-Glucose 6-phosphate (R02739, EC 5.3.1.9). Catalysed by glucose-6-phosphate isomerase: pgi.

Further reactions:
- Acetyl-CoA => Malonyl-CoA. ATP + Acetyl-CoA + HCO3- <=> ADP + Orthophosphate + Malonyl-CoA (R00742, EC 6.4.1.2). Catalysed by acetyl-CoA/propionyl-CoA/long-chain acyl-CoA carboxylase, biotin carboxylase, biotin carboxyl carrier protein: QP029_06675.
- Propanoyl-CoA => (S)-Methylmalonyl-CoA. ATP + Propanoyl-CoA + HCO3- <=> ADP + Orthophosphate + (S)-Methylmalonyl-CoA (R01859, EC 6.4.1.3). Catalysed by acetyl-CoA/propionyl-CoA/long-chain acyl-CoA carboxylase, biotin carboxylase, biotin carboxyl carrier protein: QP029_06675; propionyl-CoA/long-chain acyl-CoA carboxylase carboxyl transferase subunit: QP029_06715.
- Acetoacetyl-CoA <=> Acetyl-CoA. 2 Acetyl-CoA <=> CoA + Acetoacetyl-CoA (R00238, EC 2.3.1.9). Catalysed by acetyl-CoA C-acetyltransferase: QP029_00305.
- Pyruvate => Phosphoenolpyruvate. ATP + Pyruvate + H2O <=> AMP + Phosphoenolpyruvate + Orthophosphate (R00199, EC 2.7.9.2). Catalysed by pyruvate, water dikinase: QP029_00365.
- Phosphoenolpyruvate => Oxaloacetate. Orthophosphate + Oxaloacetate <=> H2O + Phosphoenolpyruvate + CO2 (R00345, EC 4.1.1.31). Catalysed by phosphoenolpyruvate carboxylase: ppc (QP029_11325).
- Succinate <=> Succinyl-CoA. ATP + Succinate + CoA <=> ADP + Orthophosphate + Succinyl-CoA (R00405, EC 6.2.1.5). Catalysed by succinyl-CoA synthetase alpha subunit: sucD (QP029_11990); succinyl-CoA synthetase beta subunit: sucC (QP029_11995).
- Glycine => L-Serine. 5,10-Methylenetetrahydrofolate + Glycine + H2O <=> Tetrahydrofolate + L-Serine (R00945, EC 2.1.2.1). Catalysed by glycine hydroxymethyltransferase: glyA (QP029_08530).
- Acetyl phosphate <=> Acetyl-CoA. Acetyl-CoA + Orthophosphate <=> CoA + Acetyl phosphate (R00230, EC 2.3.1.8). Catalysed by phosphate acetyltransferase: pta (QP029_02550).
- Citrate <=> Isocitrate (R01324, EC 4.2.1.3). Catalysed by aconitate hydratase A / 2-methylisocitrate dehydratase: acnA.
- (S)-Malate => Oxaloacetate. (S)-Malate + Quinone <=> Oxaloacetate + Hydroquinone (R00361, EC 1.1.5.4). Catalysed by malate dehydrogenase (quinone): mqo (QP029_12445).
- 2-Methyl-trans-aconitate <=> (Z)-But-2-ene-1,2,3-tricarboxylate (R11264, EC 5.3.3.-). Catalysed by 2-methylaconitate isomerase: QP029_09955.
- (Z)-But-2-ene-1,2,3-tricarboxylate <=> (2S,3R)-3-Hydroxybutane-1,2,3-tricarboxylate. (2S,3R)-3-Hydroxybutane-1,2,3-tricarboxylate <=> (Z)-But-2-ene-1,2,3-tricarboxylate + H2O (R04425, EC 4.2.1.99). Catalysed by aconitate hydratase A / 2-methylisocitrate dehydratase: acnA.
- Pyruvate => Acetyl-CoA. Pyruvate + CoA + NAD+ <=> Acetyl-CoA + CO2 + NADH + H+ (R00209, EC 1.2.1.104). Catalysed by pyruvate dehydrogenase E1 component: aceE (QP029_13575); dihydrolipoyl dehydrogenase: lpdA; pyruvate dehydrogenase E2 component (dihydrolipoyllysine-residue acetyltransferase): sucB (QP029_13290).
- 2-Oxoglutarate => Succinyl-CoA. 2-Oxoglutarate + CoA + NAD+ <=> Succinyl-CoA + CO2 + NADH + H+ (R08549, EC 1.2.1.105). Catalysed by dihydrolipoyl dehydrogenase: lpdA; multifunctional 2-oxoglutarate metabolism enzyme: QP029_09295.
- alpha-D-Glucose 6-phosphate <=> beta-D-Fructose 6-phosphate (R02740, EC 5.3.1.9). Catalysed by glucose-6-phosphate isomerase: pgi.
- L-Serine => Ammonia + Pyruvate. L-Serine <=> Pyruvate + Ammonia (R00220, EC 4.3.1.19). Catalysed by threonine dehydratase: ilvA (QP029_12960).
- Formate => CO2. Formate + NAD+ <=> H+ + CO2 + NADH (R00519, EC 1.17.1.9). Catalysed by formate dehydrogenase major subunit: fdh (QP029_08920).
- D-Gluconic acid => 6-Phospho-D-gluconate. ATP + D-Gluconic acid <=> ADP + 6-Phospho-D-gluconate (R01737, EC 2.7.1.12). Catalysed by gluconokinase: QP029_00945.

Other genes on the map:
- prpB (QP029_06645): methylisocitrate lyase [K03417; EC 4.1.3.30]

Modules complete in this genome:
- Serine biosynthesis, glycerate-3P => serine (M00020)
- Cysteine biosynthesis, serine => cysteine (M00021)
- Citrate cycle, first carbon oxidation, oxaloacetate => 2-oxoglutarate (M00010)
- Citrate cycle, second carbon oxidation, 2-oxoglutarate => oxaloacetate (M00011)
- Glyoxylate cycle (M00012)
- Glycolysis, core module involving three-carbon compounds (M00002)
- Glycolysis (Embden-Meyerhof pathway), glucose => pyruvate (M00001)
- Pentose phosphate pathway, non-oxidative phase, fructose-6P => ribose-5P (M00007)
- Glycine cleavage system (M00621)
- Phosphate acetyltransferase-acetate kinase pathway, acetyl-CoA => acetate (M00579)
- Pyruvate oxidation, pyruvate => acetyl-CoA (M00307)
- Methylcitrate cycle (M00982)
